Cardiolipin Biosynthesis CL(i-13:0/i-17:0/i-19:0/a-25:0)[rac] (SMP0457867)

Organism: Homo sapiens
Category: Metabolite Pathway / Metabolic

Summary
Cardiolipin (CL) is an important component of the inner mitochondrial membrane where it constitutes about 20% of the total lipid composition. It is essential for the optimal function of numerous enzymes that are involved in mitochondrial energy metabolism (Wikipedia). Cardiolipin biosynthesis occurs mainly in the mitochondria, but there also exists an alternative synthesis route for CDP-diacylglycerol that takes place in the endoplasmic reticulum. This second route may supplement this pathway. All membrane-localized enzymes are coloured dark green in the image. First, dihydroxyacetone phosphate (or glycerone phosphate) from glycolysis is used by the cytosolic enzyme glycerol-3-phosphate dehydrogenase [NAD(+)] to synthesize sn-glycerol 3-phosphate. Second, the mitochondrial outer membrane enzyme glycerol-3-phosphate acyltransferase esterifies an acyl-group to the sn-1 position of sn-glycerol 3-phosphate to form 1-acyl-sn-glycerol 3-phosphate (lysophosphatidic acid or LPA). Third, the enzyme 1-acyl-sn-glycerol-3-phosphate acyltransferase converts LPA into phosphatidic acid (PA or 1,2-diacyl-sn-glycerol 3-phosphate) by esterifying an acyl-group to the sn-2 position of the glycerol backbone. PA is then transferred to the inner mitochondrial membrane to continue cardiolipin synthesis. Fourth, magnesium-dependent phosphatidate cytidylyltransferase catalyzes the conversion of PA into CDP-diacylglycerol. Fifth, CDP-diacylglycerol--glycerol-3-phosphate 3-phosphatidyltransferase synthesizes phosphatidylglycerophosphate (PGP). Sixth, phosphatidylglycerophosphatase and protein-tyrosine phosphatase dephosphorylates PGP to form phosphatidylglycerol (PG). Last, cardiolipin synthase catalyzes the synthesis of cardiolipin by transferring a phosphatidyl group from a second CDP-diacylglycerol to PG. It requires a divalent metal cation cofactor.

Reactions among these elements
1. Dihydroxyacetone phosphate + NADH => Glycerol 3-phosphate + NAD; catalyst: Glycerol-3-phosphate dehydrogenase [NAD(+)], cytoplasmic (GPD1)
2. Isotridecanoyl-CoA + Glycerol 3-phosphate => Coenzyme A + LysoPA(i-13:0/0:0); catalyst: Glycerol-3-phosphate acyltransferase (GPAM)
3. LysoPA(i-13:0/0:0) + Isoheptadecanoyl-CoA => PA(i-13:0/i-17:0) + Coenzyme A; catalyst: 1-Acyl-sn-glycerol-3-phosphate acyltransferase epsilon (AGPAT5)
4. Cytidine triphosphate + PA(i-13:0/i-17:0) => Pyrophosphate + CDP-DG(i-13:0/i-17:0); catalyst: Phosphatidate cytidylyltransferase 2 (CDS2)
5. CDP-DG(i-13:0/i-17:0) + Glycerol 3-phosphate => PGP(i-13:0/i-17:0) + Cytidine monophosphate; catalyst: CDP-diacylglycerol--glycerol-3-phosphate 3-phosphatidyltransferase, mitochondrial (PGS1)

Proteins
Glycerol-3-phosphate dehydrogenase [NAD(+)], cytoplasmic (GPD1, P21695); 1-Acyl-sn-glycerol-3-phosphate acyltransferase epsilon (AGPAT5, Q9NUQ2); Phosphatidate cytidylyltransferase 2 (CDS2, O95674); CDP-diacylglycerol--glycerol-3-phosphate 3-phosphatidyltransferase, mitochondrial (PGS1, Q32NB8); Phosphatidylglycerophosphatase and protein-tyrosine phosphatase 1 (PTPMT1, Q8WUK0); Cardiolipin synthase (CRLS1, Q9UJA2); Glycerol-3-phosphate acyltransferase

Genes in the diagram
GPAM

Metabolites
CDP-DG(i-13:0/i-17:0); CDP-DG(i-19:0/a-25:0); Coenzyme A; Cytidine monophosphate; Cytidine triphosphate; Dihydroxyacetone phosphate; Glycerol 3-phosphate; Hydrogen Ion; Isoheptadecanoyl-CoA; Isotridecanoyl-CoA; LysoPA(i-13:0/0:0); NAD; NADH; PA(i-13:0/i-17:0); PG(16:0/16:0); PGP(i-13:0/i-17:0); Phosphate; Pyrophosphate; Water

References
PMID 16678169, PMID 21173190, PMID 22409430, PMID 18238778, PMID 16460752, PMID 24549054, PMID 7772607, PMID 14702039, PMID 17974005